AGORA2 Escherichia coli W: Glutathione metabolism
Organism: Escherichia coli W
8 reactions and 13 genes.

reaction | equation | compartment | EC | gene rule | PMID
5GLUP5T1: (5-Glutamyl)-peptide:amino-acid 5-glutamyltransferase | L-3-Cyanoalanine + L-glutamate + H+ <-> gamma-Glutamyl-beta-cyanoalanine + H2O | cytosol | 2.3.2.2 | WFL_RS18945 | -
5GLUP5T2: (5-Glutamyl)-peptide:amino-acid 5-glutamyltransferase | L-3-Cyanoalanine + L-glutamate + 2 H+ -> gamma-Glutamyl-3-aminopropiononitrile + CO2 + H2O | cytosol | 2.3.2.2 | WFL_RS18945 | -
AMPTASECG: Alanyl Aminopeptidase (Cys-Gly) | L-cysteinylglycine + H2O -> L-cysteine + Glycine | cytosol | 3.4.11.1, 3.4.11.2, 3.4.11.23, 3.4.13.-, 3.4.13.18 | WFL_RS00845 or WFL_RS23620 or WFL_RS13460 or WFL_RS05300 or WFL_RS01780 or WFL_RS04525 or WFL_RS14115 or (WFL_RS23980 or WFL_RS04525) | -
GLUCYS: Gamma-Glutamylcysteine Synthetase | ATP + L-cysteine + L-glutamate -> ADP + gamma-L-Glutamyl-L-cysteine + H+ + phosphate | cytosol | 6.3.2.2 | WFL_RS14810 | -
GTHS: Glutathione Synthetase | ATP + gamma-L-Glutamyl-L-cysteine + Glycine -> ADP + Reduced glutathione + H+ + phosphate | cytosol | 6.3.2.3 | WFL_RS16415 | -
GTHP: Glutathione Peroxidase | 2 Reduced glutathione + Hydrogen peroxide -> Oxidized glutathione + 2 H2O | cytosol | 1.11.1.9 | WFL_RS09600 | -
GTHRD: glutathione disulfide reductase | 2 Reduced glutathione + NADP+ <-> Oxidized glutathione + H+ + NADPH | cytosol | 1.8.1.7 | WFL_RS19225 | -
GGTA: Gamma-glutamyltransferase | L-cysteinylglycine + L-glutamate -> Reduced glutathione + H2O | cytosol | 2.3.2.2 | WFL_RS18945 | -

Genes: WFL_RS18945, WFL_RS00845, WFL_RS23620, WFL_RS13460, WFL_RS05300, WFL_RS01780, WFL_RS04525, WFL_RS14115, WFL_RS23980, WFL_RS14810, WFL_RS09600, WFL_RS19225, WFL_RS16415